AGORA2 Bacillus cereus AH1272: Starch and sucrose metabolism
Organism: Bacillus cereus AH1272
23 reactions and 18 genes.

reaction | equation | compartment | EC | gene rule | PMID
AMY1e: Alpha-Amylase, Extracellular (Strch1 -> Strch2) | 8 Water + starch, structure 1 (1,6-{7[1,4-Glc], 4[1,4-Glc]}) → 8 D-glucose + starch, structure 2 (1,6-{2[1,4-Glc], [1,4-Glc]}) | extracellular space | - | - | -
O16G2e: Oligo-1, 6-Glucosidase (Strch2 ->Strch3), Extracellular | Water + starch, structure 2 (1,6-{2[1,4-Glc], [1,4-Glc]}) → D-glucose + Maltose | extracellular space | - | - | -
AMY2e: Alpha-Amylase, Extracellular (Glygn2 -> Glygn4) | glycogen, structure 2 (glycogenin-1,6-{7[1,4-Glc], 4[1,4-Glc]}) + 8 Water → 8 D-glucose + glycogen, structure 4 (glycogenin-1,6-{2[1,4-Glc], [1,4-Glc]}) | extracellular space | - | - | -
O16G1e: Oligo-1, 6-Glucosidase (Glygn4 -> Glygn5), Extracellular | glycogen, structure 4 (glycogenin-1,6-{2[1,4-Glc], [1,4-Glc]}) + Water → D-glucose + glycogen, structure 5 (glycogenin-2[1,4-Glc]) | extracellular space | - | - | -
GAMYe: Glucoamylase, Extracellular (Glygn5 -> Malt) | glycogen, structure 5 (glycogenin-2[1,4-Glc]) + Water → Tyr-194 of apo-glycogenin protein (primer for glycogen synthesis) + Maltose | extracellular space | - | - | -
BGLA: 1,4-beta-D-Glucan glucohydrolase | cellobiose + Water → 2 D-glucose | cytosol | 3.2.1.21 | BCERE0029_RS14785 or BCERE0029_RS14300 | -
MADGBG: beta-glucosidase (methyl-alpha-D-glucoside) | Water + alpha-Methyl-D-glucoside ⇌ D-glucose + methanol | cytosol | 3.2.1.21 | BCERE0029_RS14300 or BCERE0029_RS14785 | -
MBDGBG: beta-glucosidase | Water + beta-Methylglucoside ⇌ D-glucose + methanol | cytosol | 3.2.1.21 | BCERE0029_RS14785 or BCERE0029_RS14300 | -
S1FBFRCTSLT: Sucrose:sucrose 1F-beta-D-fructosyltransferase | 2 Sucrose ⇌ 1F-beta-D-Fructosylsucrose + D-glucose | cytosol | - | BCERE0029_RS02775 or WP_001017141.1 | -
DEXTRINASE: Maltodextrin glucosidase (dextrin) | Dextrin + 5 Water → 6 D-glucose | cytosol | 3.2.1.20 | WP_001044712.1 or WP_000415217.1 or BCERE0029_RS18765 | -
GLCS1: glycogen synthase (ADPGlc) | ADP alpha-D-glucoside(2-) → ADP + Glycogen + proton | cytosol | 2.4.1.21 | BCERE0029_RS23050 | -
GLCP: glycogen phosphorylase | Glycogen + hydrogenphosphate → D-Glucose 1-phosphate | cytosol | - | BCERE0029_RS23055 or WP_000494066.1 | -
G16BPSi: 3 phospho D glyceroyl phosphate alpha D glucose 1 phosphate 6 phosphotransferase | 3-Phospho-D-glyceroyl phosphate + D-Glucose 1-phosphate → 3-Phospho-D-glycerate + Alpha-D-Glucose 1,6-bisphosphate | cytosol | - | BCERE0029_RS21520 | -
G1PPTi: D Glucose 1 phosphate D glucose 1 phosphate 6 phosphotransferase irreversible | 2 D-Glucose 1-phosphate + proton → Alpha-D-Glucose 1,6-bisphosphate + D-glucose | cytosol | - | WP_001227491.1 | -
ISOMALT: Isomaltose 6-alpha-D-glucanohydrolase | Water + Isomaltose, Brachiose → 2 D-glucose | cytosol | 3.2.1.10 | WP_000415217.1 or WP_001044712.1 or BCERE0029_RS18765 | -
MLTG5: Maltodextrin glucosidase (maltoheptaose) | Water + maltoheptaose → D-glucose + Maltohexaose | cytosol | 3.2.1.1 | BCERE0029_RS18765 or WP_000415217.1 or WP_001044712.1 | -
MLTG4: Maltodextrin glucosidase (maltohexaose) | Water + Maltohexaose → D-glucose + maltopentaose | cytosol | 3.2.1.1 | WP_001044712.1 or WP_000415217.1 or BCERE0029_RS18765 | -
MLTG3: Maltodextrin glucosidase (maltopentaose) | Water + maltopentaose → D-glucose + Maltotetraose | cytosol | 3.2.1.1 | WP_001044712.1 or WP_000415217.1 or BCERE0029_RS18765 | -
MLTG2: Maltodextrin glucosidase (maltotetraose) | Water + Maltotetraose → D-glucose + maltotriose | cytosol | 3.2.1.1 | BCERE0029_RS18765 or WP_000415217.1 or WP_001044712.1 | -
MLTG1: Maltodextrin Glucosidase (Maltotriose) | Water + maltotriose → D-glucose + Maltose | cytosol | 3.2.1.20 | WP_000415217.1 or WP_001044712.1 or BCERE0029_RS18765 | -
MALT: Alpha-Glucosidase | Water + Maltose → 2 D-glucose | cytosol | 3.2.1.20 | (WP_001044712.1 or WP_000415217.1 or BCERE0029_RS18765) or BCERE0029_RS01745 | -
MALTATr: maltose O-acetyltransferase | Acetyl-CoA + Maltose ⇌ Acetyl-maltose + Coenzyme A | cytosol | 2.3.1.79 | BCERE0029_RS15645 or WP_000845622.1 or WP_002077539.1 or BCERE0029_RS21920 | -
TRE6PH: trehalose-6-phosphate hydrolase | Water + alpha,alpha-Trehalose 6-phosphate → D-Glucose 6-phosphate + D-glucose | cytosol | 3.2.1.93 | BCERE0029_RS02940 | -

Genes: BCERE0029_RS14785, BCERE0029_RS14300, WP_001044712.1, WP_000415217.1, BCERE0029_RS18765, BCERE0029_RS21520, WP_001227491.1, BCERE0029_RS23055, WP_000494066.1, BCERE0029_RS23050, BCERE0029_RS01745, BCERE0029_RS15645, WP_000845622.1, WP_002077539.1, BCERE0029_RS21920, BCERE0029_RS02775, WP_001017141.1, BCERE0029_RS02940